Pyruvate metabolism in Streptococcus pneumoniae GA07228
Subsystem of AGORA2 Streptococcus pneumoniae GA07228, a genome-scale metabolic model of Streptococcus pneumoniae GA07228, version 2.01. It holds 15 reactions and 18 genes.

reaction | equation | compartment | EC | gene rule | PMID
acetaldehyde dehydrogenase (acetylating) | Acetaldehyde + Coenzyme A + Nicotinamide adenine dinucleotide ⇌ Acetyl-CoA + proton + Nicotinamide adenine dinucleotide - reduced | cytosol | 1.2.1.10 | SPAR13_RS12510 | -
Acetyl-CoA:carbon-dioxide ligase (ADP-forming) | Acetyl-CoA + Carboxybiotin-carboxyl-carrier protein → Holocarboxylase (biotin covalent bound to Lys residue of apoC) + Malonyl-CoA | cytosol | 6.4.1.2 | SPAR13_RS05235 and SPAR13_RS05240 | -
phosphotransacetylase | Acetyl-CoA + hydrogenphosphate ⇌ Acetyl phosphate + Coenzyme A | cytosol | 2.3.1.8 | SPAR13_RS08225 | -
acetate kinase | Acetate + ATP ⇌ Acetyl phosphate + ADP | cytosol | 2.7.2.1 | SPAR13_RS12595 | -
alcohol dehydrogenase (glycerol) | D-Glyceraldehyde + proton + Nicotinamide adenine dinucleotide - reduced ⇌ Glycerol + Nicotinamide adenine dinucleotide | cytosol | 1.1.1.1 | SPAR13_RS04720 or SPAR13_RS11505 or SPAR13_RS12510 | -
Lactaldehyde Dehydrogenase | Water + (S)-lactaldehyde + Nicotinamide adenine dinucleotide → 2 proton + L-lactate + Nicotinamide adenine dinucleotide - reduced | cytosol | 1.2.1.22 | SPAR13_RS13250 | -
L-Lactate dehydrogenase, irreversible | 2 Ferricytochrome c + L-lactate → 2 Ferrocytochrome C + 2 proton + Pyruvate | cytosol | - | SPAR13_RS08665 | -
pyruvate formate lyase | Coenzyme A + Pyruvate → Acetyl-CoA + Formate | cytosol | 2.3.1.54 | (SPAR13_RS05395 or SPAR13_RS04560) or (SPAR13_RS12185 or SPAR13_RS04530) | -
pyruvate oxidase | proton + O2 + hydrogenphosphate + Pyruvate → Acetyl phosphate + Carbon dioxide + Hydrogen peroxide | cytosol | 1.2.3.3 | SPAR13_RS06465 | -
L-Lactate dehydrogenase (ubiquinone) | L-lactate + Ubiquinone-8 → Pyruvate + Ubiquinol-8 | cytosol | 1.1.2.3 | SPAR13_RS08665 | -
L-Lactate dehydrogenase (menaquinone) | L-lactate + Menaquinone 8 → Menaquinol 8 + Pyruvate | cytosol | 1.1.2.3 | SPAR13_RS08665 | -
phosphoenolpyruvate carboxylase, reversible | proton + Oxaloacetate + hydrogenphosphate ⇌ Carbon dioxide + Water + Phosphoenolpyruvate | cytosol | 4.1.1.31 | SPAR13_RS08075 | -
Dihydroxyacetone phosphotransferase | glycerone + Phosphoenolpyruvate → Dihydroxyacetone phosphate + Pyruvate | cytosol | 2.7.1.121 | SPAR13_RS08480 or SPAR13_RS08480 | -
Hydroxyacylglutathione Hydrolase | Water + (R)-S-lactoylglutathionate(1-) → Reduced glutathione + proton + D-lactate | cytosol | 3.1.2.6 | SPAR13_RS10530 | -
Lactoylglutathione Lyase | Reduced glutathione + methylglyoxal → (R)-S-lactoylglutathionate(1-) | cytosol | 4.4.1.5 | SPAR13_RS07590 | -